One subsystem of model_acaldus2 (ruirnunes/MicrobialCommunity), a genome-scale metabolic model of an organism or community that the file does not name: 18 reactions and 10 genes.

1. Folate + NADPH + H+ => NADP+ + Dihydrofolate, EC 1.5.1.3
   Folate + NADPH + H+ → NADP+ + Dihydrofolate  (cytoplasmic)
   Genes: Atc_2772

2. Dihydrofolate + NADPH + H+ => Tetrahydrofolate + NADP+, EC 1.5.1.3
   NADPH + Dihydrofolate + H+ → NADP+ + Tetrahydrofolate  (cytoplasmic)
   Genes: Atc_2772

3. [Protein]-S8-aminomethyldihydrolipoyllysine + Tetrahydrofolate <=> Dihydrolipoylprotein + 5,10-Methylenetetrahydrofolate + Ammonia, EC 2.1.2.10
   Tetrahydrofolate + [Protein]-S8-aminomethyldihydrolipoyllysine ⇌ 5,10-Methylenetetrahydrofolate + Ammonia + Dihydrolipoylprotein  (cytoplasmic)
   Genes: Atc_0911 or Atc_2232

4. 5,10-Methylenetetrahydrofolate + dUMP + NADPH + H+ => Tetrahydrofolate + dTMP + NADP+, EC 2.1.1.148
   5,10-Methylenetetrahydrofolate + dUMP + NADPH + H+ → dTMP + Tetrahydrofolate + NADP+  (cytoplasmic)
   Genes: Atc_1778

5. 10-Formyltetrahydrofolate + 5'-Phosphoribosylglycinamide <=> Tetrahydrofolate + 5'-Phosphoribosyl-N-formylglycinamide, EC 2.1.2.2
   5'-Phosphoribosylglycinamide + 10-Formyltetrahydrofolate ⇌ Tetrahydrofolate + 5'-Phosphoribosyl-N-formylglycinamide  (cytoplasmic)
   Genes: Atc_0692 or Atc_1005

6. 5'-Phosphoribosylglycinamide + 5,10-Methenyltetrahydrofolate + H2O <=> 5'-Phosphoribosyl-N-formylglycinamide + Tetrahydrofolate, EC 2.1.2.2
   5'-Phosphoribosylglycinamide + 5,10-Methenyltetrahydrofolate + H2O ⇌ Tetrahydrofolate + 5'-Phosphoribosyl-N-formylglycinamide + H+  (cytoplasmic)
   Genes: Atc_1005

7. 5,10-Methylenetetrahydrofolate + Glycine + H2O <=> Tetrahydrofolate + L-Serine, EC 2.1.2.1
   5,10-Methylenetetrahydrofolate + Glycine + H2O ⇌ L-Serine + Tetrahydrofolate  (cytoplasmic)
   Genes: Atc_0579

8. 10-Formyltetrahydrofolate + 1-(5'-Phosphoribosyl)-5-amino-4-imidazolecarboxamide <=> Tetrahydrofolate + 1-(5'-Phosphoribosyl)-5-formamido-4-imidazolecarboxamide, EC 2.1.2.3
   10-Formyltetrahydrofolate + 1-(5'-Phosphoribosyl)-5-amino-4-imidazolecarboxamide ⇌ Tetrahydrofolate + 1-(5'-Phosphoribosyl)-5-formamido-4-imidazolecarboxamide  (cytoplasmic)
   Genes: Atc_0692

9. 5-Methyltetrahydrofolate + NADP+ <=> 5,10-Methylenetetrahydrofolate + NADPH + H+, EC 1.5.1.20
   NADP+ + 5-Methyltetrahydrofolate ⇌ 5,10-Methylenetetrahydrofolate + NADPH + H+  (cytoplasmic)
   Genes: Atc_0335

10. 5-Methyltetrahydrofolate + NAD+ <=> 5,10-Methylenetetrahydrofolate + NADH + H+, EC 1.5.1.20
   5-Methyltetrahydrofolate + NAD+ ⇌ 5,10-Methylenetetrahydrofolate + NADH + H+  (cytoplasmic)
   Genes: Atc_0335

11. 5,10-Methylenetetrahydrofolate + NADP+ <=> 5,10-Methenyltetrahydrofolate + NADPH, EC 1.5.1.5
   5,10-Methylenetetrahydrofolate + NADP+ ⇌ NADPH + 5,10-Methenyltetrahydrofolate  (cytoplasmic)
   Genes: Atc_2145

12. H2O + 5,10-Methenyltetrahydrofolate => H+ + Folinic acid, EC 2.1.2.10
   5,10-Methenyltetrahydrofolate + H2O → Folinic acid + H+  (cytoplasmic)
   Genes: Atc_2232 or Atc_0911

13. ATP + Folinic acid + H+ => ADP + Orthophosphate + 5,10-Methenyltetrahydrofolate, EC 6.3.3.2
   ATP + Folinic acid + H+ → ADP + Orthophosphate + 5,10-Methenyltetrahydrofolate  (cytoplasmic)
   Genes: Atc_0700

14. 5,10-Methenyltetrahydrofolate + H2O <=> 10-Formyltetrahydrofolate + H+, EC 3.5.4.9
   5,10-Methenyltetrahydrofolate + H2O ⇌ 10-Formyltetrahydrofolate + H+  (cytoplasmic)
   Genes: Atc_2145

15. Dihydrofolate + NADH + H+ => Tetrahydrofolate + NAD+, EC 1.5.1.3
   Dihydrofolate + NADH + H+ → Tetrahydrofolate + NAD+  (cytoplasmic)
   Genes: Atc_2772

16. Folate + NADH + H+ => NAD+ + Dihydrofolate, EC 1.5.1.3
   Folate + NADH + H+ → Dihydrofolate + NAD+  (cytoplasmic)
   Genes: Atc_2772

17. Folate + 2 NADPH + 2 H+ => Tetrahydrofolate + 2 NADP+, EC 1.5.1.3
   Folate + 2 NADPH + 2 H+ → 2 NADP+ + Tetrahydrofolate  (cytoplasmic)
   Genes: Atc_2772

18. Folate + 2 NADH + 2 H+ => Tetrahydrofolate + 2 NAD+, EC 1.5.1.3
   Folate + 2 NADH + 2 H+ → Tetrahydrofolate + 2 NAD+  (cytoplasmic)
   Genes: Atc_2772

Genes: Atc_0911, Atc_2232, Atc_1778, Atc_2772, Atc_2145, Atc_0692, Atc_1005, Atc_0335, Atc_0700, Atc_0579

Subsystem: One carbon pool by folate